One subsystem of Magnetospirillum_magneticum_AMB (FreilichLab/Supplementary_methanogenesis), a genome-scale metabolic model of Paramagnetospirillum magneticum: 6 reactions and 7 genes.
The model file names no subsystems; reactions are grouped by the subsystem or pathway that their identifiers have in BiGG, VMH, KEGG or MetaCyc, so a group may be only a fragment of its pathway.

1. GDP-L-fucose:NADP+ 4-oxidoreductase (3,5-epimerizing), EC 1.1.1.271
   NADP + GDP-L-fucose ⇌ NADPH + H+ + GDP-4-dehydro-D-rhamnose  (cytosol_0)
   Genes: fig_6666666_883286_peg_850 or fig_6666666_883286_peg_168

2. D-Fructose 1-phosphate D-glyceraldehyde-3-phosphate-lyase, EC 4.1.2.13
   D-fructose-1-phosphate ⇌ D-Glyceraldehyde + Glycerone-phosphate  (cytosol_0)
   Genes: fig_6666666_883286_peg_1451

3. D-Mannose 6-phosphate 1,6-phosphomutase, EC 5.4.2.8
   D-mannose-6-phosphate ⇌ D-Mannose1-phosphate  (cytosol_0)
   Genes: fig_6666666_883286_peg_616

4. GTP:alpha-D-mannose-1-phosphate guanylyltransferase, EC 2.7.7.13
   GTP + D-Mannose1-phosphate ⇌ PPi + GDP-mannose  (cytosol_0)
   Genes: fig_6666666_883286_peg_41

5. GDP mannose 4 6 hydro lyase GDP 4 dehydro 6 deoxy D mannose forming, EC 4.2.1.47
   GDP-mannose → GDP-4-dehydro-D-rhamnose + H2O  (cytosol_0)
   Genes: fig_6666666_883286_peg_1143 or fig_6666666_883286_peg_1142

6. Reaction Added from: gene association: original name:D-Fructose 2-phosphate phosphatase added from:Magnetospirillum_SEED_model, EC 3.1.3.-
   beta-D-Fructose 2-phosphate + H2O → D-Fructose + Phosphate  (cytosol_0)

Subsystem: Fructose and mannose metabolism